Biosynthesis of unsaturated fatty acids in Bordetella parapertussis (strain Bpp5)
Subsystem of Path2Models BMID000000142348, a genome-scale metabolic model of Bordetella parapertussis (strain Bpp5). It holds 10 reactions and 24 genes.
The model assigns no subsystems; reactions are grouped by the KEGG pathway of their KEGG reaction, so a group may be only a fragment of its pathway. Arrows are two-way because the pipeline did not curate directions.

1. R07765 (MNXR1839_i), EC 1.3.1.93
   H(+) + NADH(2-) + (2E)-Octadecenoyl-[acp] <=> Octadecanoyl-[acyl-carrier protein] + NAD(+)  (intracellular)
   Genes: BN117_3485 or BN117_3890

2. Acyl-[acyl-carrier-protein],hydrogen-donor:oxygen oxidoreductase (MNXR59480_i), EC 1.14.19.2
   Oleoyl-[acyl-carrier protein] + 2 H2O + an oxidized electron acceptor <=> Octadecanoyl-[acyl-carrier protein] + AH2 + dioxygen  (intracellular)
   Genes: BN117_2057

3. steroyl-CoA,hydrogen-donor:oxygen oxidoreductase (MNXR14994_i), EC 1.14.19.1
   2 H(+) + 2 ferrocytochrome b5 + stearoyl-CoA(4-) + dioxygen <=> 2 ferricytochrome b5 + 2 H2O + oleoyl-CoA(4-)  (intracellular)
   Genes: BN117_2057

4. Oleoyl-CoA hydrolase (MNXR1991_i), EC 3.1.2.-, 3.1.2.2, 3.1.2.20
   H2O + oleoyl-CoA(4-) <=> H(+) + CoA + oleate  (intracellular)
   Genes: BN117_2741

5. R07764 (MNXR148_i), EC 4.2.1.134
   H2O + (2E)-Octadecenoyl-[acp] <=> 3-Hydroxyoctadecanoyl-[acp]  (intracellular)
   Genes: BN117_2449

6. R07763 (MNXR192_i), EC 1.1.1.100
   H(+) + 3-Oxostearoyl-[acp] + NADPH <=> 3-Hydroxyoctadecanoyl-[acp] + NADP(+)  (intracellular)
   Genes: BN117_0330 or BN117_0573 or BN117_0945 or BN117_1253 or BN117_1946 or BN117_2142 or BN117_3177 or BN117_3269 or BN117_3336 or BN117_3380 or BN117_4286 or BN117_4310 or BN117_4326

7. R07759 (MNXR60504_i), EC 1.1.1.-, 1.1.1.211, 1.1.1.330
   H(+) + 3-oxooctadecanoyl-CoA(4-) + NADPH <=> 3-hydroxyoctadecanoyl-CoA(4-) + NADP(+)  (intracellular)
   Genes: BN117_0330 or BN117_0573 or BN117_0945 or BN117_1253 or BN117_1946 or BN117_2142 or BN117_3177 or BN117_3269 or BN117_3336 or BN117_3380 or BN117_4286 or BN117_4310 or BN117_4326

8. R07762 (MNXR36453_i), EC 2.3.1.179, 2.3.1.199, 2.3.1.41
   CO(2) + 3-Oxostearoyl-[acp] + holo-[acyl-carrier protein] <=> carboxyacetyl-[acyl-carrier protein] + palmitoyl-[acyl-carrier protein]  (intracellular)
   Genes: BN117_3267

9. Palmitoyl-CoA hydrolase (MNXR1988_i), EC 3.1.2.2, 3.1.2.22
   H2O + palmitoyl-CoA <=> H(+) + palmitate + CoA  (intracellular)
   Genes: BN117_0951 or BN117_2741 or BN117_0228 or BN117_0955 or BN117_1492 or BN117_2168

10. Stearoyl-CoA hydrolase (MNXR1990_i), EC 3.1.2.2, 3.1.2.20
   H2O + stearoyl-CoA(4-) <=> H(+) + CoA + stearate  (intracellular)
   Genes: BN117_2741